One subsystem of BPE_RA7 (Devlin-Moyer/macaw), a genome-scale metabolic model of an organism or community that the file does not name: 5 reactions and 6 genes.

1. aspartate semialdehyde dehydrogenase;aspartate-semialdehyde dehydrogenase;aspartate-beta-semialdehyde dehydrogenase, EC 1.2.1.11
   L-aspartate-semialdehyde + NADP+ + phosphate ⇌ L-aspartyl-4-phosphate + NADPH + H+  (system)
   Genes: BP1484

2. aspartate kinase;aspartokinase, EC 2.7.2.4
   ATP + L-aspartate ⇌ ADP + L-aspartyl-4-phosphate  (system)
   Genes: BP1913

3. diaminopimelate decarboxylase, EC 4.1.1.20
   meso-diaminopimelate + H+ → CO2 + L-lysine  (system)
   Genes: BP3653

4. 4-hydroxy-tetrahydrodipicolinate synthase, EC 4.3.3.7
   L-aspartate-semialdehyde + pyruvate → (2S,4S)-4-hydroxy-2,3,4,5-tetrahydrodipicolinate + H+ + H2O  (system)
   Genes: BP1570 or BP3687
   Evidence: PMID 20503968

5. 4-hydroxy-tetrahydrodipicolinate reductase, EC 1.17.1.8
   (2S,4S)-4-hydroxy-2,3,4,5-tetrahydrodipicolinate + NADPH + H+ → (S)-2,3,4,5-tetrahydrodipicolinate + NADP+ + H2O  (system)
   Genes: BP2509
   Evidence: PMID 4378965

Genes: BP1484, BP3653, BP1913, BP2509, BP1570, BP3687

Subsystem: L-lysine biosynthesis III